4B03 (sirno/niche_expansion_data): Lipids
Organism: an organism or community that the file does not name
6 reactions and 2 genes.
The model file names no subsystems; reactions are grouped by the subsystem or pathway that their identifiers have in BiGG, VMH, KEGG or MetaCyc, so a group may be only a fragment of its pathway.

- Acetyl-CoA + Decanoyl CoA ⇌ 3-Oxododecanoyl-CoA + CoA in the cytosol. Acetyl CoA C acyltransferase  decanoyl CoA (EC 2.3.1.16), no gene assigned.
- Acetyl-CoA + Dodecanoyl CoA n C120CoA ⇌ 3-Oxotetradecanoyl-CoA + CoA in the cytosol. Acetyl CoA C acyltransferase  dodecanoyl CoA, no gene assigned.
- O2 + 2 2-Methylbutanoyl-CoA → 2 H2O + 2 Trans-2-Methylbut-2-enoyl-CoA in the cytosol. Acyl CoA dehydrogenase  2 methylbutnoyl CoA (EC 1.3.99.2), encoded by SEED_fig_6666666_336698_peg_2589.
- NAD+ + Decanoyl CoA ⇌ Trans-Dec-2-enoyl-CoA + H+ + NADH in the cytosol. Acyl CoA dehydrogenase  decanoyl CoA (EC 1.1.1, 1.3.99.3), encoded by SEED_fig_6666666_336698_peg_2589.
- NAD+ + Dodecanoyl CoA n C120CoA ⇌ H+ + NADH + Trans Dodec 2 enoyl CoA in the cytosol. Acyl CoA dehydrogenase  dodecanoyl CoA, encoded by SEED_fig_6666666_336698_peg_2589.
- Acetyl-CoA + 17 H+ + 6 Malonyl-CoA + 12 NADPH → 6 CO2 + 7 CoA + 5 H2O + 12 NADP+ + Tetradecanoate (n-C14:0) in the cytosol. B-ketoacyl synthetase (n-C14:0) (EC 2.3.1.41), encoded by SEED_fig_6666666_336698_peg_1272.